Pyruvate metabolism in an organism or community that the file does not name
Subsystem of iECW_1372 (pascalaldo/bigg_models_data), a genome-scale metabolic model of an organism or community that the file does not name. It holds 12 reactions and 33 genes.
The model file names no subsystems; reactions are grouped by the subsystem or pathway that their identifiers have in BiGG, VMH, KEGG or MetaCyc, so a group may be only a fragment of its pathway.

- Acetate + ATP <=> Acetyl phosphate + ADP in the cytosol. acetate kinase (EC 2.7.2.1, 2.7.2.15), encoded by ECW_m3384 or ECW_m2485 or ECW_m2023.
- Acetyl-CoA + Phosphate <=> Acetyl phosphate + Coenzyme A in the cytosol. phosphotransacetylase (EC 2.3.1.8), encoded by ECW_m2486 or ECW_m2677.
- Acetate + ATP + Coenzyme A => Acetyl-CoA + AMP + Diphosphate in the cytosol. acetyl-CoA synthetase (EC 6.2.1.1), encoded by ECW_m4435.
- Acetaldehyde + Coenzyme A + Nicotinamide adenine dinucleotide <=> Acetyl-CoA + H+ + Nicotinamide adenine dinucleotide - reduced in the cytosol. acetaldehyde dehydrogenase (acetylating) (EC 1.2.1.10), encoded by ECW_m0429 or ECW_m1331.
- Coenzyme A + 2 flavodoxin semi oxidized + Pyruvate <=> Acetyl-CoA + CO2 + 2 Flavodoxin reduced + H+ in the cytosol. pyruvate synthase, encoded by (ECW_m0737 and ECW_m1511) or (ECW_m3148 and ECW_m1511).
- Ethanol + Nicotinamide adenine dinucleotide <=> Acetaldehyde + H+ + Nicotinamide adenine dinucleotide - reduced in the cytosol. alcohol dehydrogenase (ethanol) (EC 1.1.1.1, 1.1.1.71), encoded by ECW_m1606 or ECW_m1331 or ECW_m0434.
- D-Lactate + Nicotinamide adenine dinucleotide <=> H+ + Nicotinamide adenine dinucleotide - reduced + Pyruvate in the cytosol. D-lactate dehydrogenase (EC 1.1.1.28), encoded by ECW_m2335 or ECW_m1514.
- Coenzyme A + Pyruvate => Acetyl-CoA + Formate in the cytosol. pyruvate formate lyase (EC 2.3.1.54), encoded by (ECW_m1012 and ECW_m1013) or (ECW_m1012 and ECW_m3383) or (ECW_m4307 and ECW_m4308) or ((ECW_m1012 and ECW_m1013) and ECW_m2808).
- Formate + H+ => CO2 + H2 in the cytosol. Formate-hydrogen lyase, encoded by ECW_m4445 and ECW_m2920 and ECW_m2921 and ECW_m2710 and ECW_m2923 and ECW_m2924 and ECW_m2925. Closed in the default model.
- Coenzyme A + flavodoxin-oxidized + H+ + Pyruvate => Acetyl-CoA + CO2 + flavodoxin-reduced in the cytosol. Pyruvate flavodoxin oxidoreductase (EC 1.2.7.-, 1.2.7.1), encoded by (ECW_m3151 and ECW_m2339) or (ECW_m4571 and ECW_m2339).
- Flavin adenine dinucleotide oxidized + L-Malate => Flavin adenine dinucleotide reduced + Oxaloacetate in the cytosol. (S)-Malate:(acceptor) oxidoreductase (EC 1.1.5.4), encoded by ECW_m2411.
- H+ + Oxaloacetate => CO2 + Pyruvate in the cytosol. oxaloacetate decarboxylase (EC 1.1.1.38, 1.1.1.40, 4.1.1.3), encoded by ECW_m2024.